Group IIF secretory phospholipase A2 (gene PLA2G2F, UniProt Q9BZM2, HMDBP00059, locus 1p35); also called GIIF sPLA2, Phosphatidylcholine 2-acylhydrolase 2F, sPLA2-IIF (part 2 of 11)

Organism: Homo sapiens

Associated metabolites:
PC(22:1(13Z)/P-16:0); PC(22:1(13Z)/P-18:0); PC(22:1(13Z)/P-18:1(11Z)); PC(22:1(13Z)/P-18:1(9Z)); PC(22:2(13Z,16Z)/14:0); PC(22:2(13Z,16Z)/14:1(9Z)); PC(22:2(13Z,16Z)/15:0); PC(22:2(13Z,16Z)/16:0); PC(22:2(13Z,16Z)/16:1(9Z)); PC(22:2(13Z,16Z)/18:0); PC(22:2(13Z,16Z)/18:1(11Z)); PC(22:2(13Z,16Z)/18:1(9Z)); PC(22:2(13Z,16Z)/18:2(9Z,12Z)); PC(22:2(13Z,16Z)/18:3(6Z,9Z,12Z)); PC(22:2(13Z,16Z)/18:3(9Z,12Z,15Z)); PC(22:2(13Z,16Z)/18:4(6Z,9Z,12Z,15Z)); PC(22:2(13Z,16Z)/20:0); PC(22:2(13Z,16Z)/20:1(11Z)); PC(22:2(13Z,16Z)/20:2(11Z,14Z)); PC(22:2(13Z,16Z)/20:3(5Z,8Z,11Z)); PC(22:2(13Z,16Z)/20:3(8Z,11Z,14Z)); PC(22:2(13Z,16Z)/20:4(5Z,8Z,11Z,14Z)); PC(22:2(13Z,16Z)/20:4(8Z,11Z,14Z,17Z)); PC(22:2(13Z,16Z)/20:5(5Z,8Z,11Z,14Z,17Z)); PC(22:2(13Z,16Z)/22:0); PC(22:2(13Z,16Z)/22:1(13Z)); PC(22:2(13Z,16Z)/22:2(13Z,16Z)); PC(22:2(13Z,16Z)/22:4(7Z,10Z,13Z,16Z)); PC(22:2(13Z,16Z)/22:5(4Z,7Z,10Z,13Z,16Z)); PC(22:2(13Z,16Z)/22:5(7Z,10Z,13Z,16Z,19Z)); PC(22:2(13Z,16Z)/22:6(4Z,7Z,10Z,13Z,16Z,19Z)); PC(22:2(13Z,16Z)/24:0); PC(22:2(13Z,16Z)/24:1(15Z)); PC(22:2(13Z,16Z)/P-16:0); PC(22:2(13Z,16Z)/P-18:0); PC(22:2(13Z,16Z)/P-18:1(11Z)); PC(22:2(13Z,16Z)/P-18:1(9Z)); PC(22:4(7Z,10Z,13Z,16Z)/14:0); PC(22:4(7Z,10Z,13Z,16Z)/14:1(9Z)); PC(22:4(7Z,10Z,13Z,16Z)/15:0); PC(22:4(7Z,10Z,13Z,16Z)/16:0); PC(22:4(7Z,10Z,13Z,16Z)/16:1(9Z)); PC(22:4(7Z,10Z,13Z,16Z)/18:0); PC(22:4(7Z,10Z,13Z,16Z)/18:1(11Z)); PC(22:4(7Z,10Z,13Z,16Z)/18:1(9Z)); PC(22:4(7Z,10Z,13Z,16Z)/18:2(9Z,12Z)); PC(22:4(7Z,10Z,13Z,16Z)/18:3(6Z,9Z,12Z)); PC(22:4(7Z,10Z,13Z,16Z)/18:3(9Z,12Z,15Z)); PC(22:4(7Z,10Z,13Z,16Z)/18:4(6Z,9Z,12Z,15Z)); PC(22:4(7Z,10Z,13Z,16Z)/20:0); PC(22:4(7Z,10Z,13Z,16Z)/20:1(11Z)); PC(22:4(7Z,10Z,13Z,16Z)/20:2(11Z,14Z)); PC(22:4(7Z,10Z,13Z,16Z)/20:3(5Z,8Z,11Z)); PC(22:4(7Z,10Z,13Z,16Z)/20:3(8Z,11Z,14Z)); PC(22:4(7Z,10Z,13Z,16Z)/20:4(5Z,8Z,11Z,14Z)); PC(22:4(7Z,10Z,13Z,16Z)/20:4(8Z,11Z,14Z,17Z)); PC(22:4(7Z,10Z,13Z,16Z)/20:5(5Z,8Z,11Z,14Z,17Z)); PC(22:4(7Z,10Z,13Z,16Z)/22:0); PC(22:4(7Z,10Z,13Z,16Z)/22:1(13Z)); PC(22:4(7Z,10Z,13Z,16Z)/22:2(13Z,16Z)); PC(22:4(7Z,10Z,13Z,16Z)/22:4(7Z,10Z,13Z,16Z)); PC(22:4(7Z,10Z,13Z,16Z)/22:5(4Z,7Z,10Z,13Z,16Z)); PC(22:4(7Z,10Z,13Z,16Z)/22:5(7Z,10Z,13Z,16Z,19Z)); PC(22:4(7Z,10Z,13Z,16Z)/22:6(4Z,7Z,10Z,13Z,16Z,19Z)); PC(22:4(7Z,10Z,13Z,16Z)/24:0); PC(22:4(7Z,10Z,13Z,16Z)/24:1(15Z)); PC(22:4(7Z,10Z,13Z,16Z)/P-16:0); PC(22:4(7Z,10Z,13Z,16Z)/P-18:0); PC(22:4(7Z,10Z,13Z,16Z)/P-18:1(11Z)); PC(22:4(7Z,10Z,13Z,16Z)/P-18:1(9Z)); PC(22:5(4Z,7Z,10Z,13Z,16Z)/14:0); PC(22:5(4Z,7Z,10Z,13Z,16Z)/14:1(9Z)); PC(22:5(4Z,7Z,10Z,13Z,16Z)/15:0); PC(22:5(4Z,7Z,10Z,13Z,16Z)/16:0); PC(22:5(4Z,7Z,10Z,13Z,16Z)/16:1(9Z)); PC(22:5(4Z,7Z,10Z,13Z,16Z)/18:0); PC(22:5(4Z,7Z,10Z,13Z,16Z)/18:1(11Z)); PC(22:5(4Z,7Z,10Z,13Z,16Z)/18:1(9Z)); PC(22:5(4Z,7Z,10Z,13Z,16Z)/18:2(9Z,12Z)); PC(22:5(4Z,7Z,10Z,13Z,16Z)/18:3(6Z,9Z,12Z)); PC(22:5(4Z,7Z,10Z,13Z,16Z)/18:3(9Z,12Z,15Z)); PC(22:5(4Z,7Z,10Z,13Z,16Z)/18:4(6Z,9Z,12Z,15Z)); PC(22:5(4Z,7Z,10Z,13Z,16Z)/20:0); PC(22:5(4Z,7Z,10Z,13Z,16Z)/20:1(11Z)); PC(22:5(4Z,7Z,10Z,13Z,16Z)/20:2(11Z,14Z)); PC(22:5(4Z,7Z,10Z,13Z,16Z)/20:3(5Z,8Z,11Z)); PC(22:5(4Z,7Z,10Z,13Z,16Z)/20:3(8Z,11Z,14Z)); PC(22:5(4Z,7Z,10Z,13Z,16Z)/20:4(5Z,8Z,11Z,14Z)); PC(22:5(4Z,7Z,10Z,13Z,16Z)/20:4(8Z,11Z,14Z,17Z)); PC(22:5(4Z,7Z,10Z,13Z,16Z)/20:5(5Z,8Z,11Z,14Z,17Z)); PC(22:5(4Z,7Z,10Z,13Z,16Z)/22:0); PC(22:5(4Z,7Z,10Z,13Z,16Z)/22:1(13Z)); PC(22:5(4Z,7Z,10Z,13Z,16Z)/22:2(13Z,16Z)); PC(22:5(4Z,7Z,10Z,13Z,16Z)/22:4(7Z,10Z,13Z,16Z)); PC(22:5(4Z,7Z,10Z,13Z,16Z)/22:5(4Z,7Z,10Z,13Z,16Z)); PC(22:5(4Z,7Z,10Z,13Z,16Z)/22:5(7Z,10Z,13Z,16Z,19Z)); PC(22:5(4Z,7Z,10Z,13Z,16Z)/22:6(4Z,7Z,10Z,13Z,16Z,19Z)); PC(22:5(4Z,7Z,10Z,13Z,16Z)/24:0); PC(22:5(4Z,7Z,10Z,13Z,16Z)/24:1(15Z)); PC(22:5(4Z,7Z,10Z,13Z,16Z)/P-16:0); PC(22:5(4Z,7Z,10Z,13Z,16Z)/P-18:0); PC(22:5(4Z,7Z,10Z,13Z,16Z)/P-18:1(11Z)); PC(22:5(4Z,7Z,10Z,13Z,16Z)/P-18:1(9Z)); PC(22:5(7Z,10Z,13Z,16Z,19Z)/14:0); PC(22:5(7Z,10Z,13Z,16Z,19Z)/14:1(9Z)); PC(22:5(7Z,10Z,13Z,16Z,19Z)/15:0); PC(22:5(7Z,10Z,13Z,16Z,19Z)/16:0); PC(22:5(7Z,10Z,13Z,16Z,19Z)/16:1(9Z)); PC(22:5(7Z,10Z,13Z,16Z,19Z)/18:0); PC(22:5(7Z,10Z,13Z,16Z,19Z)/18:1(11Z)); PC(22:5(7Z,10Z,13Z,16Z,19Z)/18:1(9Z)); PC(22:5(7Z,10Z,13Z,16Z,19Z)/18:2(9Z,12Z)); PC(22:5(7Z,10Z,13Z,16Z,19Z)/18:3(6Z,9Z,12Z)); PC(22:5(7Z,10Z,13Z,16Z,19Z)/18:3(9Z,12Z,15Z)); PC(22:5(7Z,10Z,13Z,16Z,19Z)/18:4(6Z,9Z,12Z,15Z)); PC(22:5(7Z,10Z,13Z,16Z,19Z)/20:0); PC(22:5(7Z,10Z,13Z,16Z,19Z)/20:1(11Z)); PC(22:5(7Z,10Z,13Z,16Z,19Z)/20:2(11Z,14Z)); PC(22:5(7Z,10Z,13Z,16Z,19Z)/20:3(5Z,8Z,11Z)); PC(22:5(7Z,10Z,13Z,16Z,19Z)/20:3(8Z,11Z,14Z)); PC(22:5(7Z,10Z,13Z,16Z,19Z)/20:4(5Z,8Z,11Z,14Z)); PC(22:5(7Z,10Z,13Z,16Z,19Z)/20:4(8Z,11Z,14Z,17Z)); PC(22:5(7Z,10Z,13Z,16Z,19Z)/20:5(5Z,8Z,11Z,14Z,17Z)); PC(22:5(7Z,10Z,13Z,16Z,19Z)/22:0); PC(22:5(7Z,10Z,13Z,16Z,19Z)/22:1(13Z)); PC(22:5(7Z,10Z,13Z,16Z,19Z)/22:2(13Z,16Z)); PC(22:5(7Z,10Z,13Z,16Z,19Z)/22:4(7Z,10Z,13Z,16Z)); PC(22:5(7Z,10Z,13Z,16Z,19Z)/22:5(4Z,7Z,10Z,13Z,16Z)); PC(22:5(7Z,10Z,13Z,16Z,19Z)/22:5(7Z,10Z,13Z,16Z,19Z)); PC(22:5(7Z,10Z,13Z,16Z,19Z)/22:6(4Z,7Z,10Z,13Z,16Z,19Z)); PC(22:5(7Z,10Z,13Z,16Z,19Z)/24:0); PC(22:5(7Z,10Z,13Z,16Z,19Z)/24:1(15Z)); PC(22:5(7Z,10Z,13Z,16Z,19Z)/P-16:0); PC(22:5(7Z,10Z,13Z,16Z,19Z)/P-18:0); PC(22:5(7Z,10Z,13Z,16Z,19Z)/P-18:1(11Z)); PC(22:5(7Z,10Z,13Z,16Z,19Z)/P-18:1(9Z)); PC(22:6(4Z,7Z,10Z,13Z,16Z,19Z)/14:0); PC(22:6(4Z,7Z,10Z,13Z,16Z,19Z)/14:1(9Z)); PC(22:6(4Z,7Z,10Z,13Z,16Z,19Z)/15:0); PC(22:6(4Z,7Z,10Z,13Z,16Z,19Z)/16:0); PC(22:6(4Z,7Z,10Z,13Z,16Z,19Z)/16:1(9Z)); PC(22:6(4Z,7Z,10Z,13Z,16Z,19Z)/18:0); PC(22:6(4Z,7Z,10Z,13Z,16Z,19Z)/18:1(11Z)); PC(22:6(4Z,7Z,10Z,13Z,16Z,19Z)/18:1(9Z)); PC(22:6(4Z,7Z,10Z,13Z,16Z,19Z)/18:2(9Z,12Z)); PC(22:6(4Z,7Z,10Z,13Z,16Z,19Z)/18:3(6Z,9Z,12Z)); PC(22:6(4Z,7Z,10Z,13Z,16Z,19Z)/18:3(9Z,12Z,15Z)); PC(22:6(4Z,7Z,10Z,13Z,16Z,19Z)/18:4(6Z,9Z,12Z,15Z)); PC(22:6(4Z,7Z,10Z,13Z,16Z,19Z)/20:0); PC(22:6(4Z,7Z,10Z,13Z,16Z,19Z)/20:1(11Z)); PC(22:6(4Z,7Z,10Z,13Z,16Z,19Z)/20:2(11Z,14Z)); PC(22:6(4Z,7Z,10Z,13Z,16Z,19Z)/20:3(5Z,8Z,11Z)); PC(22:6(4Z,7Z,10Z,13Z,16Z,19Z)/20:3(8Z,11Z,14Z)); PC(22:6(4Z,7Z,10Z,13Z,16Z,19Z)/20:4(5Z,8Z,11Z,14Z)); PC(22:6(4Z,7Z,10Z,13Z,16Z,19Z)/20:4(8Z,11Z,14Z,17Z)); PC(22:6(4Z,7Z,10Z,13Z,16Z,19Z)/20:5(5Z,8Z,11Z,14Z,17Z)); PC(22:6(4Z,7Z,10Z,13Z,16Z,19Z)/22:0); PC(22:6(4Z,7Z,10Z,13Z,16Z,19Z)/22:1(13Z)); PC(22:6(4Z,7Z,10Z,13Z,16Z,19Z)/22:2(13Z,16Z)); PC(22:6(4Z,7Z,10Z,13Z,16Z,19Z)/22:4(7Z,10Z,13Z,16Z)); PC(22:6(4Z,7Z,10Z,13Z,16Z,19Z)/22:5(4Z,7Z,10Z,13Z,16Z)); PC(22:6(4Z,7Z,10Z,13Z,16Z,19Z)/22:5(7Z,10Z,13Z,16Z,19Z)); PC(22:6(4Z,7Z,10Z,13Z,16Z,19Z)/22:6(4Z,7Z,10Z,13Z,16Z,19Z)); PC(22:6(4Z,7Z,10Z,13Z,16Z,19Z)/24:0); PC(22:6(4Z,7Z,10Z,13Z,16Z,19Z)/24:1(15Z)); PC(22:6(4Z,7Z,10Z,13Z,16Z,19Z)/P-16:0); PC(22:6(4Z,7Z,10Z,13Z,16Z,19Z)/P-18:0); PC(22:6(4Z,7Z,10Z,13Z,16Z,19Z)/P-18:1(11Z)); PC(22:6(4Z,7Z,10Z,13Z,16Z,19Z)/P-18:1(9Z)); PC(24:0/14:0); PC(24:0/14:1(9Z)); PC(24:0/15:0); PC(24:0/16:0); PC(24:0/16:1(9Z)); PC(24:0/18:0); PC(24:0/18:1(11Z)); PC(24:0/18:1(9Z)); PC(24:0/18:2(9Z,12Z)); PC(24:0/18:3(6Z,9Z,12Z)); PC(24:0/18:3(9Z,12Z,15Z)); PC(24:0/18:4(6Z,9Z,12Z,15Z)); PC(24:0/20:0); PC(24:0/20:1(11Z)); PC(24:0/20:2(11Z,14Z)); PC(24:0/20:3(5Z,8Z,11Z)); PC(24:0/20:3(8Z,11Z,14Z)); PC(24:0/20:4(5Z,8Z,11Z,14Z)); PC(24:0/20:4(8Z,11Z,14Z,17Z)); PC(24:0/20:5(5Z,8Z,11Z,14Z,17Z)); PC(24:0/22:0); PC(24:0/22:1(13Z)); PC(24:0/22:2(13Z,16Z)); PC(24:0/22:4(7Z,10Z,13Z,16Z)); PC(24:0/22:5(4Z,7Z,10Z,13Z,16Z)); PC(24:0/22:5(7Z,10Z,13Z,16Z,19Z)); PC(24:0/22:6(4Z,7Z,10Z,13Z,16Z,19Z)); PC(24:0/24:0); PC(24:0/24:1(15Z)); PC(24:0/P-16:0); PC(24:0/P-18:0); PC(24:0/P-18:1(11Z)); PC(24:0/P-18:1(9Z)); PC(24:1(15Z)/14:0); PC(24:1(15Z)/14:1(9Z)); PC(24:1(15Z)/15:0); PC(24:1(15Z)/16:0); PC(24:1(15Z)/16:1(9Z)); PC(24:1(15Z)/18:0); PC(24:1(15Z)/18:1(11Z)); PC(24:1(15Z)/18:1(9Z)); PC(24:1(15Z)/18:2(9Z,12Z)); PC(24:1(15Z)/18:3(6Z,9Z,12Z)); PC(24:1(15Z)/18:3(9Z,12Z,15Z)); PC(24:1(15Z)/18:4(6Z,9Z,12Z,15Z)); PC(24:1(15Z)/20:0); PC(24:1(15Z)/20:1(11Z)); PC(24:1(15Z)/20:2(11Z,14Z)); PC(24:1(15Z)/20:3(5Z,8Z,11Z)); PC(24:1(15Z)/20:3(8Z,11Z,14Z)); PC(24:1(15Z)/20:4(5Z,8Z,11Z,14Z)); PC(24:1(15Z)/20:4(8Z,11Z,14Z,17Z)); PC(24:1(15Z)/20:5(5Z,8Z,11Z,14Z,17Z)); PC(24:1(15Z)/22:0); PC(24:1(15Z)/22:1(13Z)); PC(24:1(15Z)/22:2(13Z,16Z)); PC(24:1(15Z)/22:4(7Z,10Z,13Z,16Z)); PC(24:1(15Z)/22:5(4Z,7Z,10Z,13Z,16Z)); PC(24:1(15Z)/22:5(7Z,10Z,13Z,16Z,19Z)); PC(24:1(15Z)/22:6(4Z,7Z,10Z,13Z,16Z,19Z)); PC(24:1(15Z)/24:0); PC(24:1(15Z)/24:1(15Z)); PC(24:1(15Z)/P-16:0); PC(24:1(15Z)/P-18:0); PC(24:1(15Z)/P-18:1(11Z)); PC(24:1(15Z)/P-18:1(9Z)); Calcium; PC(20:3(8Z,11Z,14Z)/20:1(11Z)); PC(22:1(13Z)/18:1(11Z)); PC(P-16:0/14:0); PC(P-16:0/14:1(9Z)); PC(P-16:0/15:0); PC(P-16:0/16:0); PC(P-16:0/16:1(9Z)); PC(P-16:0/18:0); PC(P-16:0/18:1(11Z)); PC(P-16:0/18:1(9Z)); PC(P-16:0/18:2(9Z,12Z)); PC(P-16:0/18:3(6Z,9Z,12Z)); PC(P-16:0/18:3(9Z,12Z,15Z)); PC(P-16:0/18:4(6Z,9Z,12Z,15Z)); PC(P-16:0/20:0); PC(P-16:0/20:1(11Z)); PC(P-16:0/20:2(11Z,14Z)); PC(P-16:0/20:3(5Z,8Z,11Z)); PC(P-16:0/20:3(8Z,11Z,14Z)); PC(P-16:0/20:4(5Z,8Z,11Z,14Z)); PC(P-16:0/20:4(8Z,11Z,14Z,17Z)); PC(P-16:0/20:5(5Z,8Z,11Z,14Z,17Z)); PC(P-16:0/22:0); PC(P-16:0/22:1(13Z)); PC(P-16:0/22:2(13Z,16Z)); PC(P-16:0/22:4(7Z,10Z,13Z,16Z)); PC(P-16:0/22:5(4Z,7Z,10Z,13Z,16Z)); PC(P-16:0/22:5(7Z,10Z,13Z,16Z,19Z)); PC(P-16:0/22:6(4Z,7Z,10Z,13Z,16Z,19Z)); PC(P-16:0/24:0); PC(P-16:0/24:1(15Z)); PC(P-16:0/P-16:0); PC(P-16:0/P-18:1(11Z)); PC(P-16:0/P-18:1(9Z)); PC(P-18:0/14:0); PC(P-18:0/14:1(9Z)); PC(P-18:0/15:0); PC(P-18:0/16:0); PC(P-18:0/16:1(9Z)); PC(P-18:0/18:0); PC(P-18:0/18:1(11Z)); PC(P-18:0/18:1(9Z)); PC(P-18:0/18:2(9Z,12Z)); PC(P-18:0/18:3(6Z,9Z,12Z)); PC(P-18:0/18:3(9Z,12Z,15Z)); PC(P-18:0/18:4(6Z,9Z,12Z,15Z)); PC(P-18:0/20:0); PC(P-18:0/20:1(11Z)); PC(P-18:0/20:2(11Z,14Z)); PC(P-18:0/20:3(5Z,8Z,11Z)); PC(P-18:0/20:3(8Z,11Z,14Z)); PC(P-18:0/20:4(5Z,8Z,11Z,14Z)); PC(P-18:0/20:4(8Z,11Z,14Z,17Z)); PC(P-18:0/20:5(5Z,8Z,11Z,14Z,17Z)); PC(P-18:0/22:0); PC(P-18:0/22:1(13Z)); PC(P-18:0/22:2(13Z,16Z)); PC(P-18:0/22:4(7Z,10Z,13Z,16Z)); PC(P-18:0/22:5(4Z,7Z,10Z,13Z,16Z)); PC(P-18:0/22:5(7Z,10Z,13Z,16Z,19Z)); PC(P-18:0/22:6(4Z,7Z,10Z,13Z,16Z,19Z)); PC(P-18:0/24:0); PC(P-18:0/24:1(15Z)); PC(P-18:0/P-18:1(11Z)); PC(P-18:0/P-18:1(9Z)); PC(P-18:1(11Z)/14:0); PC(P-18:1(11Z)/14:1(9Z)); PC(P-18:1(11Z)/15:0); PC(P-18:1(11Z)/16:0); PC(P-18:1(11Z)/16:1(9Z)); PC(P-18:1(11Z)/18:0); PC(P-18:1(11Z)/18:1(11Z)); PC(P-18:1(11Z)/18:1(9Z)); PC(P-18:1(11Z)/18:2(9Z,12Z)); PC(P-18:1(11Z)/18:3(6Z,9Z,12Z)); PC(P-18:1(11Z)/18:3(9Z,12Z,15Z)); PC(P-18:1(11Z)/18:4(6Z,9Z,12Z,15Z)); PC(P-18:1(11Z)/20:0); PC(P-18:1(11Z)/20:1(11Z)); PC(P-18:1(11Z)/20:2(11Z,14Z)); PC(P-18:1(11Z)/20:3(5Z,8Z,11Z)); PC(P-18:1(11Z)/20:3(8Z,11Z,14Z)); PC(P-18:1(11Z)/20:4(5Z,8Z,11Z,14Z)); PC(P-18:1(11Z)/20:4(8Z,11Z,14Z,17Z)); PC(P-18:1(11Z)/20:5(5Z,8Z,11Z,14Z,17Z)); PC(P-18:1(11Z)/22:0); PC(P-18:1(11Z)/22:1(13Z)); PC(P-18:1(11Z)/22:2(13Z,16Z)); PC(P-18:1(11Z)/22:4(7Z,10Z,13Z,16Z)); PC(P-18:1(11Z)/22:5(4Z,7Z,10Z,13Z,16Z)); PC(P-18:1(11Z)/22:5(7Z,10Z,13Z,16Z,19Z)); PC(P-18:1(11Z)/22:6(4Z,7Z,10Z,13Z,16Z,19Z)); PC(P-18:1(11Z)/24:0); PC(P-18:1(11Z)/24:1(15Z)); PC(P-18:1(11Z)/P-16:0); PC(P-18:1(11Z)/P-18:0); PC(P-18:1(11Z)/P-18:1(11Z)); PC(P-18:1(11Z)/P-18:1(9Z)); PC(P-18:1(9Z)/14:0); PC(P-18:1(9Z)/14:1(9Z)); PC(P-18:1(9Z)/15:0); PC(P-18:1(9Z)/16:0); PC(P-18:1(9Z)/16:1(9Z)); PC(P-18:1(9Z)/18:0); PC(P-18:1(9Z)/18:1(11Z)); PC(P-18:1(9Z)/18:1(9Z)); PC(P-18:1(9Z)/18:2(9Z,12Z)); PC(P-18:1(9Z)/18:3(6Z,9Z,12Z)); PC(P-18:1(9Z)/18:3(9Z,12Z,15Z)); PC(P-18:1(9Z)/18:4(6Z,9Z,12Z,15Z)); PC(P-18:1(9Z)/20:0); PC(P-18:1(9Z)/20:1(11Z)); PC(P-18:1(9Z)/20:2(11Z,14Z)); PC(P-18:1(9Z)/20:3(5Z,8Z,11Z)); PC(P-18:1(9Z)/20:3(8Z,11Z,14Z)); PC(P-18:1(9Z)/20:4(5Z,8Z,11Z,14Z)); PC(P-18:1(9Z)/20:4(8Z,11Z,14Z,17Z)); PC(P-18:1(9Z)/20:5(5Z,8Z,11Z,14Z,17Z)); PC(P-18:1(9Z)/22:0); PC(P-18:1(9Z)/22:1(13Z)); PC(P-18:1(9Z)/22:2(13Z,16Z)); PC(P-18:1(9Z)/22:4(7Z,10Z,13Z,16Z)); PC(P-18:1(9Z)/22:5(4Z,7Z,10Z,13Z,16Z)); PC(P-18:1(9Z)/22:5(7Z,10Z,13Z,16Z,19Z)); PC(P-18:1(9Z)/22:6(4Z,7Z,10Z,13Z,16Z,19Z)); PC(P-18:1(9Z)/24:0); PC(P-18:1(9Z)/24:1(15Z)); PC(P-18:1(9Z)/P-16:0); PC(P-18:1(9Z)/P-18:0); PC(P-18:1(9Z)/P-18:1(11Z)); PC(P-18:1(9Z)/P-18:1(9Z)); Linoleic acid; Arachidonic acid; alpha-Linolenic acid; Water; LysoPC(18:1(9Z)/0:0); PE(14:0/14:0); PE(14:0/14:1(9Z)); PE(14:0/15:0); PE(14:0/16:0); PE(14:0/16:1(9Z)); PE(14:0/18:0); PE(14:0/18:1(11Z)); PE(14:0/18:1(9Z)); PE(14:0/18:2(9Z,12Z)); PE(14:0/18:3(6Z,9Z,12Z)); PE(14:0/18:3(9Z,12Z,15Z)); PE(14:0/18:4(6Z,9Z,12Z,15Z)); PE(14:0/20:0); PE(14:0/20:1(11Z)); PE(14:0/20:2(11Z,14Z)); PE(14:0/20:3(5Z,8Z,11Z)); PE(14:0/20:3(8Z,11Z,14Z)); PE(14:0/20:4(5Z,8Z,11Z,14Z)); PE(14:0/20:4(8Z,11Z,14Z,17Z)); PE(14:0/20:5(5Z,8Z,11Z,14Z,17Z)); PE(14:0/22:0); PE(14:0/22:1(13Z)); PE(14:0/22:2(13Z,16Z)); PE(14:0/22:4(7Z,10Z,13Z,16Z)); PE(14:0/22:5(4Z,7Z,10Z,13Z,16Z)); PE(14:0/22:5(7Z,10Z,13Z,16Z,19Z)); PE(14:0/22:6(4Z,7Z,10Z,13Z,16Z,19Z)); PE(14:0/24:0); PE(14:0/24:1(15Z)); PE(14:0/P-16:0); PE(14:0/P-18:0); PE(14:0/P-18:1(11Z)); PE(14:0/P-18:1(9Z)); PE(14:1(9Z)/14:0); PE(14:1(9Z)/14:1(9Z)); PE(14:1(9Z)/15:0); PE(14:1(9Z)/16:0); PE(14:1(9Z)/16:1(9Z)); PE(14:1(9Z)/18:0); PE(14:1(9Z)/18:1(11Z)); PE(14:1(9Z)/18:1(9Z)); PE(14:1(9Z)/18:2(9Z,12Z)); PE(14:1(9Z)/18:3(6Z,9Z,12Z)); PE(14:1(9Z)/18:3(9Z,12Z,15Z)); PE(14:1(9Z)/18:4(6Z,9Z,12Z,15Z)); PE(14:1(9Z)/20:0); PE(14:1(9Z)/20:1(11Z)); PE(14:1(9Z)/20:2(11Z,14Z)); PE(14:1(9Z)/20:3(5Z,8Z,11Z)); PE(14:1(9Z)/20:3(8Z,11Z,14Z)); PE(14:1(9Z)/20:4(5Z,8Z,11Z,14Z)); PE(14:1(9Z)/20:4(8Z,11Z,14Z,17Z)); PE(14:1(9Z)/20:5(5Z,8Z,11Z,14Z,17Z)); PE(14:1(9Z)/22:0); PE(14:1(9Z)/22:1(13Z)); PE(14:1(9Z)/22:2(13Z,16Z)); PE(14:1(9Z)/22:4(7Z,10Z,13Z,16Z)); PE(14:1(9Z)/22:5(4Z,7Z,10Z,13Z,16Z)); PE(14:1(9Z)/22:5(7Z,10Z,13Z,16Z,19Z)); PE(14:1(9Z)/22:6(4Z,7Z,10Z,13Z,16Z,19Z)); PE(14:1(9Z)/24:0); PE(14:1(9Z)/24:1(15Z)); PE(14:1(9Z)/P-16:0); PE(14:1(9Z)/P-18:0); PE(14:1(9Z)/P-18:1(11Z)); PE(14:1(9Z)/P-18:1(9Z)); PE(15:0/14:0); PE(15:0/14:1(9Z)); PE(15:0/15:0); PE(15:0/16:0); PE(15:0/16:1(9Z)); PE(15:0/18:0); PE(15:0/18:1(11Z)); PE(15:0/18:1(9Z)); PE(15:0/18:2(9Z,12Z)); PE(15:0/18:3(6Z,9Z,12Z)); PE(15:0/18:3(9Z,12Z,15Z)); PE(15:0/18:4(6Z,9Z,12Z,15Z)); PE(15:0/20:0); PE(15:0/20:1(11Z)); PE(15:0/20:2(11Z,14Z)); PE(15:0/20:3(5Z,8Z,11Z)); PE(15:0/20:3(8Z,11Z,14Z)); PE(15:0/20:4(5Z,8Z,11Z,14Z)); PE(15:0/20:4(8Z,11Z,14Z,17Z)); PE(15:0/20:5(5Z,8Z,11Z,14Z,17Z)); PE(15:0/22:0); PE(15:0/22:1(13Z)); PE(15:0/22:2(13Z,16Z)); PE(15:0/22:4(7Z,10Z,13Z,16Z)); PE(15:0/22:5(4Z,7Z,10Z,13Z,16Z)); PE(15:0/22:5(7Z,10Z,13Z,16Z,19Z)); PE(15:0/22:6(4Z,7Z,10Z,13Z,16Z,19Z)); PE(15:0/24:0); PE(15:0/24:1(15Z)); PE(15:0/P-16:0); PE(15:0/P-18:0); PE(15:0/P-18:1(11Z)); PE(15:0/P-18:1(9Z)); PE(16:0/14:0); PE(16:0/14:1(9Z)); PE(16:0/15:0); PE(16:0/16:0); PE(16:0/16:1(9Z)); PE(16:0/18:0); PE(16:0/18:1(11Z)); PE(16:0/18:1(9Z)); PE(16:0/18:2(9Z,12Z)); PE(16:0/18:3(6Z,9Z,12Z)); PE(16:0/18:3(9Z,12Z,15Z)); PE(16:0/18:4(6Z,9Z,12Z,15Z)); PE(16:0/20:0); PE(16:0/20:1(11Z)); PE(16:0/20:2(11Z,14Z)); PE(16:0/20:3(5Z,8Z,11Z)); PE(16:0/20:3(8Z,11Z,14Z)); PE(16:0/20:4(5Z,8Z,11Z,14Z)); PE(16:0/20:4(8Z,11Z,14Z,17Z)); PE(16:0/20:5(5Z,8Z,11Z,14Z,17Z)); PE(16:0/22:0); PE(16:0/22:1(13Z)); PE(16:0/22:2(13Z,16Z)); PE(16:0/22:4(7Z,10Z,13Z,16Z)); PE(16:0/22:5(4Z,7Z,10Z,13Z,16Z)); PE(16:0/22:5(7Z,10Z,13Z,16Z,19Z)); PE(16:0/22:6(4Z,7Z,10Z,13Z,16Z,19Z)); PE(16:0/24:0); PE(16:0/24:1(15Z)); PE(16:0/P-16:0); PE(16:0/P-18:0); PE(16:0/P-18:1(11Z)); PE(16:0/P-18:1(9Z)); PE(16:1(9Z)/14:0); PE(16:1(9Z)/14:1(9Z)); PE(16:1(9Z)/15:0); PE(16:1(9Z)/16:0); PE(16:1(9Z)/16:1(9Z)); PE(16:1(9Z)/18:0); PE(16:1(9Z)/18:1(11Z)); PE(16:1(9Z)/18:1(9Z)); PE(16:1(9Z)/18:2(9Z,12Z)); PE(16:1(9Z)/18:3(6Z,9Z,12Z)); PE(16:1(9Z)/18:3(9Z,12Z,15Z)); PE(16:1(9Z)/18:4(6Z,9Z,12Z,15Z)); PE(16:1(9Z)/20:0); PE(16:1(9Z)/20:1(11Z)); PE(16:1(9Z)/20:2(11Z,14Z)); PE(16:1(9Z)/20:3(5Z,8Z,11Z)); PE(16:1(9Z)/20:3(8Z,11Z,14Z)); PE(16:1(9Z)/20:4(5Z,8Z,11Z,14Z)); PE(16:1(9Z)/20:4(8Z,11Z,14Z,17Z)); PE(16:1(9Z)/20:5(5Z,8Z,11Z,14Z,17Z)); PE(16:1(9Z)/22:0); PE(16:1(9Z)/22:1(13Z)); PE(16:1(9Z)/22:2(13Z,16Z)); PE(16:1(9Z)/22:4(7Z,10Z,13Z,16Z)); PE(16:1(9Z)/22:5(4Z,7Z,10Z,13Z,16Z)); PE(16:1(9Z)/22:5(7Z,10Z,13Z,16Z,19Z)); PE(16:1(9Z)/22:6(4Z,7Z,10Z,13Z,16Z,19Z)); PE(16:1(9Z)/24:0); PE(16:1(9Z)/24:1(15Z)); PE(16:1(9Z)/P-16:0); PE(16:1(9Z)/P-18:0); PE(16:1(9Z)/P-18:1(11Z)); PE(16:1(9Z)/P-18:1(9Z)); PE(18:0/14:0); PE(18:0/14:1(9Z)); PE(18:0/15:0); PE(18:0/16:0); PE(18:0/16:1(9Z)); PE(18:0/18:0); PE(18:0/18:1(11Z)); PE(18:0/18:1(9Z)); PE(18:0/18:2(9Z,12Z)); PE(18:0/18:3(6Z,9Z,12Z)); PE(18:0/18:3(9Z,12Z,15Z)); PE(18:0/18:4(6Z,9Z,12Z,15Z)); PE(18:0/20:0); PE(18:0/20:1(11Z)); PE(18:0/20:2(11Z,14Z)); PE(18:0/20:3(5Z,8Z,11Z)); PE(18:0/20:3(8Z,11Z,14Z)); PE(18:0/20:4(5Z,8Z,11Z,14Z)); PE(18:0/20:4(8Z,11Z,14Z,17Z)); PE(18:0/20:5(5Z,8Z,11Z,14Z,17Z)); PE(18:0/22:0); PE(18:0/22:1(13Z)); PE(18:0/22:2(13Z,16Z)); PE(18:0/22:4(7Z,10Z,13Z,16Z)); PE(18:0/22:5(4Z,7Z,10Z,13Z,16Z)); PE(18:0/22:5(7Z,10Z,13Z,16Z,19Z)); PE(18:0/22:6(4Z,7Z,10Z,13Z,16Z,19Z)); PE(18:0/24:0); PE(18:0/24:1(15Z)); PE(18:0/P-16:0); PE(18:0/P-18:0); PE(18:0/P-18:1(11Z)); PE(18:0/P-18:1(9Z)); PE(18:1(11Z)/14:0); PE(18:1(11Z)/14:1(9Z)); PE(18:1(11Z)/15:0); PE(18:1(11Z)/16:0); PE(18:1(11Z)/16:1(9Z)); PE(18:1(11Z)/18:0); PE(18:1(11Z)/18:1(11Z)); PE(18:1(11Z)/18:1(9Z)); PE(18:1(11Z)/18:2(9Z,12Z)); PE(18:1(11Z)/18:3(6Z,9Z,12Z)); PE(18:1(11Z)/18:3(9Z,12Z,15Z)); PE(18:1(11Z)/18:4(6Z,9Z,12Z,15Z)); PE(18:1(11Z)/20:0); PE(18:1(11Z)/20:1(11Z)); PE(18:1(11Z)/20:2(11Z,14Z)); PE(18:1(11Z)/20:3(5Z,8Z,11Z)); PE(18:1(11Z)/20:3(8Z,11Z,14Z)); PE(18:1(11Z)/20:4(5Z,8Z,11Z,14Z)); PE(18:1(11Z)/20:4(8Z,11Z,14Z,17Z)); PE(18:1(11Z)/20:5(5Z,8Z,11Z,14Z,17Z)); PE(18:1(11Z)/22:0); PE(18:1(11Z)/22:1(13Z)); PE(18:1(11Z)/22:2(13Z,16Z)); PE(18:1(11Z)/22:4(7Z,10Z,13Z,16Z)); PE(18:1(11Z)/22:5(4Z,7Z,10Z,13Z,16Z)); PE(18:1(11Z)/22:5(7Z,10Z,13Z,16Z,19Z)); PE(18:1(11Z)/22:6(4Z,7Z,10Z,13Z,16Z,19Z)); PE(18:1(11Z)/24:0); PE(18:1(11Z)/24:1(15Z)); PE(18:1(11Z)/P-16:0); PE(18:1(11Z)/P-18:0); PE(18:1(11Z)/P-18:1(11Z)); PE(18:1(11Z)/P-18:1(9Z)); PE(18:1(9Z)/14:0); PE(18:1(9Z)/14:1(9Z)); PE(18:1(9Z)/15:0); PE(18:1(9Z)/16:0); PE(18:1(9Z)/16:1(9Z)); PE(18:1(9Z)/18:0); PE(18:1(9Z)/18:1(11Z)); PE(18:1(9Z)/18:1(9Z)); PE(18:1(9Z)/18:2(9Z,12Z)); PE(18:1(9Z)/18:3(6Z,9Z,12Z)); PE(18:1(9Z)/18:3(9Z,12Z,15Z)); PE(18:1(9Z)/18:4(6Z,9Z,12Z,15Z)); PE(18:1(9Z)/20:0); PE(18:1(9Z)/20:1(11Z)); PE(18:1(9Z)/20:2(11Z,14Z)); PE(18:1(9Z)/20:3(5Z,8Z,11Z)); PE(18:1(9Z)/20:3(8Z,11Z,14Z)); PE(18:1(9Z)/20:4(5Z,8Z,11Z,14Z)); PE(18:1(9Z)/20:4(8Z,11Z,14Z,17Z)); PE(18:1(9Z)/20:5(5Z,8Z,11Z,14Z,17Z)); PE(18:1(9Z)/22:0); PE(18:1(9Z)/22:1(13Z)); PE(18:1(9Z)/22:2(13Z,16Z)); PE(18:1(9Z)/22:4(7Z,10Z,13Z,16Z)); PE(18:1(9Z)/22:5(4Z,7Z,10Z,13Z,16Z)); PE(18:1(9Z)/22:5(7Z,10Z,13Z,16Z,19Z)); PE(18:1(9Z)/22:6(4Z,7Z,10Z,13Z,16Z,19Z)); PE(18:1(9Z)/24:0); PE(18:1(9Z)/24:1(15Z)); PE(18:1(9Z)/P-16:0); PE(18:1(9Z)/P-18:0); PE(18:1(9Z)/P-18:1(11Z)); PE(18:1(9Z)/P-18:1(9Z)); PE(18:2(9Z,12Z)/14:0); PE(18:2(9Z,12Z)/14:1(9Z)); PE(18:2(9Z,12Z)/15:0); PE(18:2(9Z,12Z)/16:0); PE(18:2(9Z,12Z)/16:1(9Z)); PE(18:2(9Z,12Z)/18:0); PE(18:2(9Z,12Z)/18:1(11Z)); PE(18:2(9Z,12Z)/18:1(9Z)); PE(18:2(9Z,12Z)/18:2(9Z,12Z)); PE(18:2(9Z,12Z)/18:3(6Z,9Z,12Z)); PE(18:2(9Z,12Z)/18:3(9Z,12Z,15Z)); PE(18:2(9Z,12Z)/18:4(6Z,9Z,12Z,15Z)); PE(18:2(9Z,12Z)/20:0); PE(18:2(9Z,12Z)/20:1(11Z)); PE(18:2(9Z,12Z)/20:2(11Z,14Z)); PE(18:2(9Z,12Z)/20:3(5Z,8Z,11Z)); PE(18:2(9Z,12Z)/20:3(8Z,11Z,14Z)); PE(18:2(9Z,12Z)/20:4(5Z,8Z,11Z,14Z)); PE(18:2(9Z,12Z)/20:4(8Z,11Z,14Z,17Z)); PE(18:2(9Z,12Z)/20:5(5Z,8Z,11Z,14Z,17Z)); PE(18:2(9Z,12Z)/22:0); PE(18:2(9Z,12Z)/22:1(13Z)); PE(18:2(9Z,12Z)/22:2(13Z,16Z)); PE(18:2(9Z,12Z)/22:4(7Z,10Z,13Z,16Z)); PE(18:2(9Z,12Z)/22:5(4Z,7Z,10Z,13Z,16Z)); PE(18:2(9Z,12Z)/22:5(7Z,10Z,13Z,16Z,19Z)); PE(18:2(9Z,12Z)/22:6(4Z,7Z,10Z,13Z,16Z,19Z)); PE(18:2(9Z,12Z)/24:0); PE(18:2(9Z,12Z)/24:1(15Z)); PE(18:2(9Z,12Z)/P-16:0); PE(18:2(9Z,12Z)/P-18:0); PE(18:2(9Z,12Z)/P-18:1(11Z)); PE(18:2(9Z,12Z)/P-18:1(9Z)); PE(18:3(6Z,9Z,12Z)/14:0); PE(18:3(6Z,9Z,12Z)/14:1(9Z)); PE(18:3(6Z,9Z,12Z)/15:0); PE(18:3(6Z,9Z,12Z)/16:0); PE(18:3(6Z,9Z,12Z)/16:1(9Z)); PE(18:3(6Z,9Z,12Z)/18:0); PE(18:3(6Z,9Z,12Z)/18:1(11Z)); PE(18:3(6Z,9Z,12Z)/18:1(9Z)); PE(18:3(6Z,9Z,12Z)/18:2(9Z,12Z)); PE(18:3(6Z,9Z,12Z)/18:3(6Z,9Z,12Z)); PE(18:3(6Z,9Z,12Z)/18:3(9Z,12Z,15Z)); PE(18:3(6Z,9Z,12Z)/18:4(6Z,9Z,12Z,15Z)); PE(18:3(6Z,9Z,12Z)/20:0); PE(18:3(6Z,9Z,12Z)/20:1(11Z)); PE(18:3(6Z,9Z,12Z)/20:2(11Z,14Z)); PE(18:3(6Z,9Z,12Z)/20:3(5Z,8Z,11Z)); PE(18:3(6Z,9Z,12Z)/20:3(8Z,11Z,14Z)); PE(18:3(6Z,9Z,12Z)/20:4(5Z,8Z,11Z,14Z)); PE(18:3(6Z,9Z,12Z)/20:4(8Z,11Z,14Z,17Z)); PE(18:3(6Z,9Z,12Z)/20:5(5Z,8Z,11Z,14Z,17Z)); PE(18:3(6Z,9Z,12Z)/22:0); PE(18:3(6Z,9Z,12Z)/22:1(13Z)); PE(18:3(6Z,9Z,12Z)/22:2(13Z,16Z)); PE(18:3(6Z,9Z,12Z)/22:4(7Z,10Z,13Z,16Z)); PE(18:3(6Z,9Z,12Z)/22:5(4Z,7Z,10Z,13Z,16Z)); PE(18:3(6Z,9Z,12Z)/22:5(7Z,10Z,13Z,16Z,19Z)); PE(18:3(6Z,9Z,12Z)/22:6(4Z,7Z,10Z,13Z,16Z,19Z)); PE(18:3(6Z,9Z,12Z)/24:0); PE(18:3(6Z,9Z,12Z)/24:1(15Z)); PE(18:3(6Z,9Z,12Z)/P-16:0); PE(18:3(6Z,9Z,12Z)/P-18:0); PE(18:3(6Z,9Z,12Z)/P-18:1(11Z)); PE(18:3(6Z,9Z,12Z)/P-18:1(9Z)); PE(18:3(9Z,12Z,15Z)/14:0); PE(18:3(9Z,12Z,15Z)/14:1(9Z)); PE(18:3(9Z,12Z,15Z)/15:0); PE(18:3(9Z,12Z,15Z)/16:0); PE(18:3(9Z,12Z,15Z)/16:1(9Z)); PE(18:3(9Z,12Z,15Z)/18:0); PE(18:3(9Z,12Z,15Z)/18:1(11Z)); PE(18:3(9Z,12Z,15Z)/18:1(9Z)); PE(18:3(9Z,12Z,15Z)/18:2(9Z,12Z)); PE(18:3(9Z,12Z,15Z)/18:3(6Z,9Z,12Z)); PE(18:3(9Z,12Z,15Z)/18:3(9Z,12Z,15Z)); PE(18:3(9Z,12Z,15Z)/18:4(6Z,9Z,12Z,15Z)); PE(18:3(9Z,12Z,15Z)/20:0); PE(18:3(9Z,12Z,15Z)/20:1(11Z)); PE(18:3(9Z,12Z,15Z)/20:2(11Z,14Z)); PE(18:3(9Z,12Z,15Z)/20:3(5Z,8Z,11Z)); PE(18:3(9Z,12Z,15Z)/20:3(8Z,11Z,14Z)); PE(18:3(9Z,12Z,15Z)/20:4(5Z,8Z,11Z,14Z)); PE(18:3(9Z,12Z,15Z)/20:4(8Z,11Z,14Z,17Z)); PE(18:3(9Z,12Z,15Z)/20:5(5Z,8Z,11Z,14Z,17Z)); PE(18:3(9Z,12Z,15Z)/22:0); PE(18:3(9Z,12Z,15Z)/22:1(13Z)); PE(18:3(9Z,12Z,15Z)/22:2(13Z,16Z)); PE(18:3(9Z,12Z,15Z)/22:4(7Z,10Z,13Z,16Z)); PE(18:3(9Z,12Z,15Z)/22:5(4Z,7Z,10Z,13Z,16Z)); PE(18:3(9Z,12Z,15Z)/22:5(7Z,10Z,13Z,16Z,19Z)); PE(18:3(9Z,12Z,15Z)/22:6(4Z,7Z,10Z,13Z,16Z,19Z)); PE(18:3(9Z,12Z,15Z)/24:0); PE(18:3(9Z,12Z,15Z)/24:1(15Z)); PE(18:3(9Z,12Z,15Z)/P-16:0); PE(18:3(9Z,12Z,15Z)/P-18:0); PE(18:3(9Z,12Z,15Z)/P-18:1(11Z)); PE(18:3(9Z,12Z,15Z)/P-18:1(9Z)); PE(18:4(6Z,9Z,12Z,15Z)/14:0); PE(18:4(6Z,9Z,12Z,15Z)/14:1(9Z)); PE(18:4(6Z,9Z,12Z,15Z)/15:0); PE(18:4(6Z,9Z,12Z,15Z)/16:0); PE(18:4(6Z,9Z,12Z,15Z)/16:1(9Z)); PE(18:4(6Z,9Z,12Z,15Z)/18:0); PE(18:4(6Z,9Z,12Z,15Z)/18:1(11Z)); PE(18:4(6Z,9Z,12Z,15Z)/18:1(9Z)); PE(18:4(6Z,9Z,12Z,15Z)/18:2(9Z,12Z)); PE(18:4(6Z,9Z,12Z,15Z)/18:3(6Z,9Z,12Z)); PE(18:4(6Z,9Z,12Z,15Z)/18:3(9Z,12Z,15Z)); PE(18:4(6Z,9Z,12Z,15Z)/18:4(6Z,9Z,12Z,15Z)); PE(18:4(6Z,9Z,12Z,15Z)/20:0); PE(18:4(6Z,9Z,12Z,15Z)/20:1(11Z)); PE(18:4(6Z,9Z,12Z,15Z)/20:2(11Z,14Z)); PE(18:4(6Z,9Z,12Z,15Z)/20:3(5Z,8Z,11Z)); PE(18:4(6Z,9Z,12Z,15Z)/20:3(8Z,11Z,14Z)); PE(18:4(6Z,9Z,12Z,15Z)/20:4(5Z,8Z,11Z,14Z)); PE(18:4(6Z,9Z,12Z,15Z)/20:4(8Z,11Z,14Z,17Z)); PE(18:4(6Z,9Z,12Z,15Z)/20:5(5Z,8Z,11Z,14Z,17Z)); PE(18:4(6Z,9Z,12Z,15Z)/22:0); PE(18:4(6Z,9Z,12Z,15Z)/22:1(13Z)); PE(18:4(6Z,9Z,12Z,15Z)/22:2(13Z,16Z)); PE(18:4(6Z,9Z,12Z,15Z)/22:4(7Z,10Z,13Z,16Z)); PE(18:4(6Z,9Z,12Z,15Z)/22:5(4Z,7Z,10Z,13Z,16Z))